One subsystem of B_wexlerae (DriesClose/Validation-PaRMMoSaHN), a genome-scale metabolic model of an organism or community that the file does not name: 8 reactions and 5 genes.

1. (S)-2-Methyl-3-oxopropanoyl-CoA:pyruvate carboxyltransferase, EC 2.1.3.1
   Pyruvate + D-methylmalonyl-CoA <=> Oxaloacetate + Propionyl-CoA  (cytosol)
   Genes: KMAKEL_21525

2. (S)-malate hydro-lyase (fumarate-forming), EC 4.2.1.2
   L-Malate <=> H2O + Fumarate  (cytosol)
   Genes: KMAKEL_05965

3. fumarate reductase, EC 1.3.5.1
   Fumarate + Menaquinol 8 => Succinate + Menaquinone 8  (cytosol)
   Genes: (KMAKEL_05360 or KMAKEL_16890) and KMAKEL_10790

4. fumarate reductase complex (i.e. FRD, involved in anaerobic respiration, repressed in aerobic respiration), EC 1.3.5.1
   Succinate + Ubiquinone-8 => Fumarate + Ubiquinol-8  (cytosol)
   Genes: KMAKEL_05360 or KMAKEL_16890

5. fumarate reductase, EC 1.3.5.1
   Fumarate + 2-Demethylmenaquinol 8 => Succinate + 2-Demethylmenaquinone 8  (cytosol)
   Genes: (KMAKEL_05360 or KMAKEL_16890) and KMAKEL_10790

6. Succinic dehydrogenase, EC 1.3.5.1
   Succinate + Ubiquinone-6 => Fumarate + Ubiquinol-6  (cytosol)
   Genes: KMAKEL_05360 or KMAKEL_16890

7. succinate dehydrogenase (menaquinol 7:0 proton), EC 1.3.5.1
   Fumarate [cytosol] + mql7 [extracellular space] <=> Succinate [cytosol] + Menaquinone 7 [extracellular space]
   Genes: (KMAKEL_05360 or KMAKEL_16890) and KMAKEL_10790

8. succinate dehydrogenase (methylmenaquinol 7: 0proton), EC 1.3.5.1
   Fumarate [cytosol] + methymenaquinol 7 [extracellular space] => Succinate [cytosol] + methylmenaquinone 7 [extracellular space]
   Genes: (KMAKEL_05360 or KMAKEL_16890) and KMAKEL_10790

Subsystem: pyruvate fermentation to propanoate I